Arginine and proline metabolism - Marinobacter sp. Arc7-DN-1
KEGG pathway mara00330
Organism: Marinobacter sp. Arc7-DN-1 (Prokaryotes > Bacteria > other Gammaproteobacteria > Marinobacter)
The steps and any description are KEGG's general ones. This genome's genes are matched to them by orthology.
Class: Metabolism > Amino acid metabolism

Arginine succinyltransferase pathway, arginine => glutamate (module M00879, complete in this genome)
1. L-Arginine => N2-Succinyl-L-arginine. Succinyl-CoA + L-Arginine <=> CoA + N2-Succinyl-L-arginine (R00832, EC 2.3.1.109). Catalysed by arginine N-succinyltransferase: D0851_06585, astA (D0851_09205), D0851_09210.
2. N2-Succinyl-L-arginine => N2-Succinyl-L-ornithine. N2-Succinyl-L-arginine + 2 H2O <=> N2-Succinyl-L-ornithine + CO2 + 2 Ammonia (R04189, EC 3.5.3.23). Catalysed by succinylarginine dihydrolase: astB (D0851_09195).
3. N2-Succinyl-L-ornithine => N-Succinyl-L-glutamate 5-semialdehyde. N2-Succinyl-L-ornithine + 2-Oxoglutarate <=> N-Succinyl-L-glutamate 5-semialdehyde + L-Glutamate (R04217, EC 2.6.1.81). Catalysed by succinylornithine aminotransferase: D0851_09215.
4. N-Succinyl-L-glutamate 5-semialdehyde => N-Succinyl-L-glutamate. N-Succinyl-L-glutamate 5-semialdehyde + NAD+ + H2O <=> N-Succinyl-L-glutamate + NADH + H+ (R05049, EC 1.2.1.71). Catalysed by succinylglutamic semialdehyde dehydrogenase: astD (D0851_09200).
5. N-Succinyl-L-glutamate => L-Glutamate. N-Succinyl-L-glutamate + H2O <=> L-Glutamate + Succinate (R00411, EC 3.5.1.96). Catalysed by succinylglutamate desuccinylase: astE (D0851_09175).

Proline biosynthesis, glutamate => proline (module M00015, complete in this genome)
1. L-Glutamate => L-Glutamyl 5-phosphate. ATP + L-Glutamate <=> ADP + L-Glutamyl 5-phosphate (R00239, EC 2.7.2.11). Catalysed by glutamate 5-kinase: D0851_16325.
2. L-Glutamyl 5-phosphate => L-Glutamate 5-semialdehyde. L-Glutamate 5-semialdehyde + Orthophosphate + NADP+ <=> L-Glutamyl 5-phosphate + NADPH + H+ (R03313, EC 1.2.1.41). Catalysed by glutamate-5-semialdehyde dehydrogenase: D0851_17070.
3. L-Glutamate 5-semialdehyde <=> (S)-1-Pyrroline-5-carboxylate. L-Glutamate 5-semialdehyde <=> (S)-1-Pyrroline-5-carboxylate + H2O (R03314). Non-enzymatic.
4. (S)-1-Pyrroline-5-carboxylate <=> L-Proline. L-Proline + NADP+ <=> (S)-1-Pyrroline-5-carboxylate + NADPH + H+ (R01251, EC 1.5.1.2). Catalysed by pyrroline-5-carboxylate reductase: D0851_15130.

Proline degradation, proline => glutamate (module M00970, complete in this genome)
1. L-Proline => (S)-1-Pyrroline-5-carboxylate. L-Proline + Quinone <=> (S)-1-Pyrroline-5-carboxylate + Hydroquinone (R01253, EC 1.5.5.2). Catalysed by RHH-type transcriptional regulator, proline utilization regulon repressor / proline dehydrogenase / delta 1-pyrroline-5-carboxylate dehydrogenase: putA (D0851_06835).
2. (S)-1-Pyrroline-5-carboxylate <=> L-Glutamate 5-semialdehyde. L-Glutamate 5-semialdehyde <=> (S)-1-Pyrroline-5-carboxylate + H2O (R03314). Non-enzymatic.
3. L-Glutamate 5-semialdehyde => L-Glutamate. L-Glutamate 5-semialdehyde + NADP+ + H2O <=> L-Glutamate + NADPH + H+ (R13148, EC 1.2.1.88). Catalysed by RHH-type transcriptional regulator, proline utilization regulon repressor / proline dehydrogenase / delta 1-pyrroline-5-carboxylate dehydrogenase: putA.

Polyamine biosynthesis, arginine => agmatine => putrescine => spermidine (module M00133, partly present)
1. L-Arginine => Agmatine. L-Arginine <=> Agmatine + CO2 (R00566, EC 4.1.1.19). Catalysed by arginine decarboxylase: D0851_15055.
2. Agmatine => Putrescine. Reaction R01157. No gene is listed for this step.
3. New starting compound: S-Adenosyl-L-methionine => S-Adenosylmethioninamine. S-Adenosyl-L-methionine + H+ <=> S-Adenosylmethioninamine + CO2 (R00178, EC 4.1.1.50). Catalysed by S-adenosylmethionine decarboxylase: speD (D0851_10550).
4. S-Adenosylmethioninamine + Putrescine => Spermidine. S-Adenosylmethioninamine + Putrescine <=> 5'-Methylthioadenosine + Spermidine (R01920, EC 2.5.1.16). Catalysed by spermidine synthase: D0851_11935, D0851_15060.

Further reactions
* N4-Acetylaminobutanal => 4-Acetamidobutanoate. N4-Acetylaminobutanal + NAD+ + H2O <=> 4-Acetamidobutanoate + NADH + H+ (R05050, EC 1.2.1.3). Catalysed by aldehyde dehydrogenase (NAD+): D0851_01585, D0851_09905, D0851_13715.
* gamma-L-Glutamylputrescine => gamma-Glutamyl-gamma-aminobutyraldehyde. gamma-L-Glutamylputrescine + H2O + Oxygen <=> gamma-Glutamyl-gamma-aminobutyraldehyde + Ammonia + Hydrogen peroxide (R07415, EC 1.4.3.-). Catalysed by gamma-glutamylputrescine oxidase: D0851_18305.
* (S)-1-Pyrroline-5-carboxylate <=> L-Proline. L-Proline + NAD+ <=> (S)-1-Pyrroline-5-carboxylate + NADH + H+ (R01248, EC 1.5.1.2). Catalysed by pyrroline-5-carboxylate reductase: D0851_15130.
* L-Ornithine => Putrescine. L-Ornithine <=> Putrescine + CO2 (R00670, EC 4.1.1.17). Catalysed by ornithine decarboxylase: D0851_12180.
* 4-Guanidinobutanamide => 4-Guanidinobutanoate. 4-Guanidinobutanamide + H2O <=> 4-Guanidinobutanoate + Ammonia (R03180, EC 3.5.1.4). Catalysed by amidase: D0851_04970, D0851_13575.
* N-Carbamoylputrescine => Putrescine. N-Carbamoylputrescine + H2O <=> Putrescine + CO2 + Ammonia (R01152, EC 3.5.1.53). Catalysed by N-carbamoylputrescine amidase: D0851_03655.
* 4-Aminobutyraldehyde => 4-Aminobutanoate. 4-Aminobutyraldehyde + NADP+ + H2O <=> 4-Aminobutanoate + NADPH + H+ (R01986, EC 1.2.1.3). Catalysed by aldehyde dehydrogenase (NAD+): D0851_01585, D0851_09905, D0851_13715.
* 4-Aminobutyraldehyde => 4-Aminobutanoate. 4-Aminobutyraldehyde + NAD+ + H2O <=> 4-Aminobutanoate + NADH + H+ (R02549, EC 1.2.1.3). Catalysed by aldehyde dehydrogenase (NAD+): D0851_01585, D0851_09905, D0851_13715.
* L-Glutamate 5-semialdehyde => L-Glutamate. L-Glutamate 5-semialdehyde + NAD+ + H2O <=> L-Glutamate + NADH + H+ (R00245, EC 1.2.1.88). Catalysed by RHH-type transcriptional regulator, proline utilization regulon repressor / proline dehydrogenase / delta 1-pyrroline-5-carboxylate dehydrogenase: putA.
* (S)-1-Pyrroline-5-carboxylate => L-Glutamate. (S)-1-Pyrroline-5-carboxylate + NAD+ + 2 H2O <=> L-Glutamate + NADH + H+ (R00707, EC 1.2.1.88). Catalysed by RHH-type transcriptional regulator, proline utilization regulon repressor / proline dehydrogenase / delta 1-pyrroline-5-carboxylate dehydrogenase: putA.
* L-1-Pyrroline-3-hydroxy-5-carboxylate => Hydroxyproline. Hydroxyproline + NAD+ <=> L-1-Pyrroline-3-hydroxy-5-carboxylate + NADH + H+ (R03291, EC 1.5.1.2). Catalysed by pyrroline-5-carboxylate reductase: D0851_15130.
* L-1-Pyrroline-3-hydroxy-5-carboxylate => Hydroxyproline. Hydroxyproline + NADP+ <=> L-1-Pyrroline-3-hydroxy-5-carboxylate + NADPH + H+ (R03293, EC 1.5.1.2). Catalysed by pyrroline-5-carboxylate reductase: D0851_15130.
* L-4-Hydroxyglutamate semialdehyde => L-erythro-4-Hydroxyglutamate. L-erythro-4-Hydroxyglutamate + NADH + H+ <=> L-4-Hydroxyglutamate semialdehyde + NAD+ + H2O (R05051, EC 1.2.1.88). Catalysed by RHH-type transcriptional regulator, proline utilization regulon repressor / proline dehydrogenase / delta 1-pyrroline-5-carboxylate dehydrogenase: putA.
* L-erythro-4-Hydroxyglutamate => (4R)-4-Hydroxy-2-oxoglutarate. L-erythro-4-Hydroxyglutamate + 2-Oxoglutarate <=> (4R)-4-Hydroxy-2-oxoglutarate + L-Glutamate (R05052, EC 2.6.1.1). Catalysed by aspartate aminotransferase: D0851_00300, D0851_10370.
* L-1-Pyrroline-3-hydroxy-5-carboxylate => L-erythro-4-Hydroxyglutamate. L-1-Pyrroline-3-hydroxy-5-carboxylate + NAD+ + 2 H2O <=> L-erythro-4-Hydroxyglutamate + NADH + H+ (R04444, EC 1.2.1.88). Catalysed by RHH-type transcriptional regulator, proline utilization regulon repressor / proline dehydrogenase / delta 1-pyrroline-5-carboxylate dehydrogenase: putA.
* L-1-Pyrroline-3-hydroxy-5-carboxylate => L-erythro-4-Hydroxyglutamate. L-1-Pyrroline-3-hydroxy-5-carboxylate + NADP+ + 2 H2O <=> L-erythro-4-Hydroxyglutamate + NADPH + H+ (R04445, EC 1.2.1.88). Catalysed by RHH-type transcriptional regulator, proline utilization regulon repressor / proline dehydrogenase / delta 1-pyrroline-5-carboxylate dehydrogenase: putA.
* Peptide => L-Proline. Peptide + H2O <=> L-Proline + Peptide (R00135, EC 3.4.11.5). Catalysed by proline iminopeptidase: pip (D0851_15905).
* trans-3-Hydroxy-L-proline => 1-Pyrroline-2-carboxylate. trans-3-Hydroxy-L-proline <=> 1-Pyrroline-2-carboxylate + H2O (R04374, EC 4.2.1.77). Catalysed by trans-L-3-hydroxyproline dehydratase: D0851_18225.
* cis-3-Hydroxy-L-proline => 1-Pyrroline-2-carboxylate. cis-3-Hydroxy-L-proline <=> 1-Pyrroline-2-carboxylate + H2O (R11625, EC 4.2.1.171). Catalysed by cis-L-3-hydroxyproline dehydratase: D0851_07090.

Modules complete in this genome
* Proline biosynthesis, glutamate => proline (M00015)
* Arginine succinyltransferase pathway, arginine => glutamate (M00879)
* Proline degradation, proline => glutamate (M00970)
